Glutathione metabolism in Enterococcus faecalis TUSoD Ef11
Subsystem of AGORA2 Enterococcus faecalis TUSoD Ef11, a genome-scale metabolic model of Enterococcus faecalis TUSoD Ef11, version 2.01. It holds 6 reactions and 8 genes.

reaction | equation | compartment | EC | gene rule | PMID
AMPTASECG: Alanyl Aminopeptidase (Cys-Gly) | L-cysteinylglycine + H2O → L-cysteine + Glycine | cytosol | 3.4.11.1, 3.4.11.2, 3.4.11.23, 3.4.13.-, 3.4.13.18 | HMPREF0347_RS14230 or HMPREF0347_RS10235 | -
GLUCYS: Gamma-Glutamylcysteine Synthetase | ATP + L-cysteine + L-glutamate → ADP + gamma-L-Glutamyl-L-cysteine + H+ + phosphate | cytosol | 6.3.2.2 | HMPREF0347_RS17895 | -
GTHS: Glutathione Synthetase | ATP + gamma-L-Glutamyl-L-cysteine + Glycine → ADP + Reduced glutathione + H+ + phosphate | cytosol | 6.3.2.3 | HMPREF0347_RS17895 | -
GLTNOR: glutathione:NADP+ oxidoreductase (CoA-acylating) | CoA + Reduced glutathione + NADP+ ⇌ CoA-glutathione + NADPH | cytosol | - | WP_002365286.1 or HMPREF0347_RS11265 | -
GTHRD: glutathione disulfide reductase | 2 Reduced glutathione + NADP+ ⇌ Oxidized glutathione + H+ + NADPH | cytosol | 1.8.1.7 | HMPREF0347_RS18655 | -
TPTHOR: trypanothione:hydroperoxide oxidoreductase | N1,N8-Bis(glutathionyl)spermidine + Hydroperoxide ⇌ H2O + ROH + Trypanothione disulfide | cytosol | - | WP_002386234.1 or WP_002356396.1 | -